# Metabolic pathways - Streptococcus pneumoniae OXC141 (serotype 3) (part 1 of 4)
KEGG pathway snx01100
Organism: Streptococcus pneumoniae OXC141 (serotype 3) (Prokaryotes > Bacteria > Bacilli > Streptococcus)
Derived from the reference map by orthology, which does not show that the pathway is active here.
Class: Pathway map

Fatty acid biosynthesis, elongation (module M00083, complete in this genome)
1) Acetyl-[acyl-carrier protein] + Malonyl-[acyl-carrier protein] <=> Acetoacetyl-[acp]. Acetyl-[acyl-carrier protein] + Malonyl-[acyl-carrier protein] <=> Acetoacetyl-[acp] + CO2 + Acyl-carrier protein (R04355, EC 2.3.1.179). Catalysed by 3-oxoacyl-[acyl-carrier-protein] synthase II: fabF (SPNOXC04090).
2) Acetoacetyl-[acp] <=> (3R)-3-Hydroxybutanoyl-[acyl-carrier protein]. (3R)-3-Hydroxybutanoyl-[acyl-carrier protein] + NADP+ <=> Acetoacetyl-[acp] + NADPH + H+ (R04533, EC 1.1.1.100). Catalysed by 3-oxoacyl-[acyl-carrier protein] reductase: fabG (SPNOXC04080), SPNOXC07190.
3) (3R)-3-Hydroxybutanoyl-[acyl-carrier protein] <=> But-2-enoyl-[acyl-carrier protein]. (3R)-3-Hydroxybutanoyl-[acyl-carrier protein] <=> But-2-enoyl-[acyl-carrier protein] + H2O (R04428, EC 4.2.1.59). Catalysed by 3-hydroxyacyl-[acyl-carrier-protein] dehydratase: fabZ (SPNOXC04110).
4) But-2-enoyl-[acyl-carrier protein] <=> Butyryl-[acp]. Butyryl-[acp] + NAD+ <=> But-2-enoyl-[acyl-carrier protein] + NADH + H+ (R04429, EC 1.3.1.9). Catalysed by enoyl-[acyl-carrier protein] reductase II: fabK (SPNOXC04060).
5) Butyryl-[acp] + Malonyl-[acyl-carrier protein] <=> 3-Oxohexanoyl-[acp]. Butyryl-[acp] + Malonyl-[acyl-carrier protein] <=> 3-Oxohexanoyl-[acp] + CO2 + Acyl-carrier protein (R04952, EC 2.3.1.179). Catalysed by 3-oxoacyl-[acyl-carrier-protein] synthase II: fabF.
6) 3-Oxohexanoyl-[acp] <=> (3R)-3-Hydroxyhexanoyl-[acyl-carrier protein]. (3R)-3-Hydroxyhexanoyl-[acyl-carrier protein] + NADP+ <=> 3-Oxohexanoyl-[acp] + NADPH + H+ (R04953, EC 1.1.1.100). Catalysed by 3-oxoacyl-[acyl-carrier protein] reductase: fabG, SPNOXC07190.
7) (3R)-3-Hydroxyhexanoyl-[acyl-carrier protein] <=> trans-Hex-2-enoyl-[acp]. (3R)-3-Hydroxyhexanoyl-[acyl-carrier protein] <=> trans-Hex-2-enoyl-[acp] + H2O (R04954, EC 4.2.1.59). Catalysed by 3-hydroxyacyl-[acyl-carrier-protein] dehydratase: fabZ.
8) trans-Hex-2-enoyl-[acp] <=> Hexanoyl-[acp]. Hexanoyl-[acp] + NAD+ <=> trans-Hex-2-enoyl-[acp] + NADH + H+ (R04955, EC 1.3.1.9). Catalysed by enoyl-[acyl-carrier protein] reductase II: fabK.
9) Hexanoyl-[acp] + Malonyl-[acyl-carrier protein] <=> 3-Oxooctanoyl-[acp]. Hexanoyl-[acp] + Malonyl-[acyl-carrier protein] <=> 3-Oxooctanoyl-[acp] + CO2 + Acyl-carrier protein (R04957, EC 2.3.1.179). Catalysed by 3-oxoacyl-[acyl-carrier-protein] synthase II: fabF.
10) 3-Oxooctanoyl-[acp] <=> (3R)-3-Hydroxyoctanoyl-[acyl-carrier protein]. (3R)-3-Hydroxyoctanoyl-[acyl-carrier protein] + NADP+ <=> 3-Oxooctanoyl-[acp] + NADPH + H+ (R04536, EC 1.1.1.100). Catalysed by 3-oxoacyl-[acyl-carrier protein] reductase: fabG, SPNOXC07190.
11) (3R)-3-Hydroxyoctanoyl-[acyl-carrier protein] <=> trans-Oct-2-enoyl-[acp]. (3R)-3-Hydroxyoctanoyl-[acyl-carrier protein] <=> trans-Oct-2-enoyl-[acp] + H2O (R04537, EC 4.2.1.59). Catalysed by 3-hydroxyacyl-[acyl-carrier-protein] dehydratase: fabZ.
12) trans-Oct-2-enoyl-[acp] <=> Octanoyl-[acp]. Octanoyl-[acp] + NAD+ <=> trans-Oct-2-enoyl-[acp] + NADH + H+ (R04958, EC 1.3.1.9). Catalysed by enoyl-[acyl-carrier protein] reductase II: fabK.
13) Octanoyl-[acp] + Malonyl-[acyl-carrier protein] <=> 3-Oxodecanoyl-[acp]. Octanoyl-[acp] + Malonyl-[acyl-carrier protein] <=> 3-Oxodecanoyl-[acp] + CO2 + Acyl-carrier protein (R04960, EC 2.3.1.179). Catalysed by 3-oxoacyl-[acyl-carrier-protein] synthase II: fabF.
14) 3-Oxodecanoyl-[acp] <=> (3R)-3-Hydroxydecanoyl-[acyl-carrier protein]. (3R)-3-Hydroxydecanoyl-[acyl-carrier protein] + NADP+ <=> 3-Oxodecanoyl-[acp] + NADPH (R04534, EC 1.1.1.100). Catalysed by 3-oxoacyl-[acyl-carrier protein] reductase: fabG, SPNOXC07190.
15) (3R)-3-Hydroxydecanoyl-[acyl-carrier protein] <=> trans-Dec-2-enoyl-[acp]. (3R)-3-Hydroxydecanoyl-[acyl-carrier protein] <=> trans-Dec-2-enoyl-[acp] + H2O (R04535, EC 4.2.1.59). Catalysed by 3-hydroxyacyl-[acyl-carrier-protein] dehydratase: fabZ.
16) trans-Dec-2-enoyl-[acp] <=> Decanoyl-[acp]. Decanoyl-[acp] + NAD+ <=> trans-Dec-2-enoyl-[acp] + NADH + H+ (R04961, EC 1.3.1.9). Catalysed by enoyl-[acyl-carrier protein] reductase II: fabK.
17) Decanoyl-[acp] + Malonyl-[acyl-carrier protein] <=> 3-Oxododecanoyl-[acp]. Decanoyl-[acp] + Malonyl-[acyl-carrier protein] <=> 3-Oxododecanoyl-[acp] + CO2 + Acyl-carrier protein (R04963, EC 2.3.1.179). Catalysed by 3-oxoacyl-[acyl-carrier-protein] synthase II: fabF.
18) 3-Oxododecanoyl-[acp] <=> (3R)-3-Hydroxydodecanoyl-[acyl-carrier protein]. (3R)-3-Hydroxydodecanoyl-[acyl-carrier protein] + NADP+ <=> 3-Oxododecanoyl-[acp] + NADPH + H+ (R04964, EC 1.1.1.100). Catalysed by 3-oxoacyl-[acyl-carrier protein] reductase: fabG, SPNOXC07190.
19) (3R)-3-Hydroxydodecanoyl-[acyl-carrier protein] <=> trans-Dodec-2-enoyl-[acp]. (3R)-3-Hydroxydodecanoyl-[acyl-carrier protein] <=> trans-Dodec-2-enoyl-[acp] + H2O (R04965, EC 4.2.1.59). Catalysed by 3-hydroxyacyl-[acyl-carrier-protein] dehydratase: fabZ.
20) trans-Dodec-2-enoyl-[acp] <=> Dodecanoyl-[acyl-carrier protein]. Dodecanoyl-[acyl-carrier protein] + NAD+ <=> trans-Dodec-2-enoyl-[acp] + NADH + H+ (R04724, EC 1.3.1.9). Catalysed by enoyl-[acyl-carrier protein] reductase II: fabK.
21) Dodecanoyl-[acyl-carrier protein] + Malonyl-[acyl-carrier protein] <=> 3-Oxotetradecanoyl-[acp]. Dodecanoyl-[acyl-carrier protein] + Malonyl-[acyl-carrier protein] <=> 3-Oxotetradecanoyl-[acp] + CO2 + Acyl-carrier protein (R04726, EC 2.3.1.179). Catalysed by 3-oxoacyl-[acyl-carrier-protein] synthase II: fabF.
22) 3-Oxotetradecanoyl-[acp] <=> (3R)-3-Hydroxytetradecanoyl-[acyl-carrier protein]. (3R)-3-Hydroxytetradecanoyl-[acyl-carrier protein] + NADP+ <=> 3-Oxotetradecanoyl-[acp] + NADPH + H+ (R04566, EC 1.1.1.100). Catalysed by 3-oxoacyl-[acyl-carrier protein] reductase: fabG, SPNOXC07190.
23) (3R)-3-Hydroxytetradecanoyl-[acyl-carrier protein] <=> trans-Tetradec-2-enoyl-[acp]. (3R)-3-Hydroxytetradecanoyl-[acyl-carrier protein] <=> trans-Tetradec-2-enoyl-[acp] + H2O (R04568, EC 4.2.1.59). Catalysed by 3-hydroxyacyl-[acyl-carrier-protein] dehydratase: fabZ.
24) trans-Tetradec-2-enoyl-[acp] <=> Tetradecanoyl-[acp]. Tetradecanoyl-[acp] + NAD+ <=> trans-Tetradec-2-enoyl-[acp] + NADH + H+ (R04966, EC 1.3.1.9). Catalysed by enoyl-[acyl-carrier protein] reductase II: fabK.
25) Tetradecanoyl-[acp] + Malonyl-[acyl-carrier protein] <=> 3-Oxohexadecanoyl-[acp]. Tetradecanoyl-[acp] + Malonyl-[acyl-carrier protein] <=> 3-Oxohexadecanoyl-[acp] + CO2 + Acyl-carrier protein (R04968, EC 2.3.1.179). Catalysed by 3-oxoacyl-[acyl-carrier-protein] synthase II: fabF.
26) 3-Oxohexadecanoyl-[acp] <=> (3R)-3-Hydroxypalmitoyl-[acyl-carrier protein]. (3R)-3-Hydroxypalmitoyl-[acyl-carrier protein] + NADP+ <=> 3-Oxohexadecanoyl-[acp] + NADPH + H+ (R04543, EC 1.1.1.100). Catalysed by 3-oxoacyl-[acyl-carrier protein] reductase: fabG, SPNOXC07190.
27) (3R)-3-Hydroxypalmitoyl-[acyl-carrier protein] <=> trans-Hexadec-2-enoyl-[acp]. (3R)-3-Hydroxypalmitoyl-[acyl-carrier protein] <=> trans-Hexadec-2-enoyl-[acp] + H2O (R04544, EC 4.2.1.59). Catalysed by 3-hydroxyacyl-[acyl-carrier-protein] dehydratase: fabZ.
28) trans-Hexadec-2-enoyl-[acp] <=> Hexadecanoyl-[acp]. Hexadecanoyl-[acp] + NAD+ <=> trans-Hexadec-2-enoyl-[acp] + NADH + H+ (R04969, EC 1.3.1.9). Catalysed by enoyl-[acyl-carrier protein] reductase II: fabK.

Valine/isoleucine biosynthesis, pyruvate => valine / 2-oxobutanoate => isoleucine (module M00019, complete in this genome)
1) Pyruvate <=> (S)-2-Acetolactate. (S)-2-Acetolactate + CO2 <=> 2 Pyruvate (R00226, EC 2.2.1.6). Catalysed by acetolactate synthase I/II/III large subunit: alsS (SPNOXC04300); acetolactate synthase I/III small subunit: ilvH (SPNOXC04310).
2) (S)-2-Acetolactate <=> 3-Hydroxy-3-methyl-2-oxobutanoic acid (R05071, EC 1.1.1.86). Catalysed by ketol-acid reductoisomerase: ilvC (SPNOXC04320).
3) 3-Hydroxy-3-methyl-2-oxobutanoic acid => (R)-2,3-Dihydroxy-3-methylbutanoate. (R)-2,3-Dihydroxy-3-methylbutanoate + NADP+ <=> 3-Hydroxy-3-methyl-2-oxobutanoic acid + NADPH + H+ (R04440, EC 1.1.1.86). Catalysed by ketol-acid reductoisomerase: ilvC.
- Alternative to steps 2-3: (S)-2-Acetolactate => (R)-2,3-Dihydroxy-3-methylbutanoate. (R)-2,3-Dihydroxy-3-methylbutanoate + NADP+ <=> (S)-2-Acetolactate + NADPH + H+ (R04439, EC 1.1.1.86). Catalysed by ketol-acid reductoisomerase: ilvC.
4) (R)-2,3-Dihydroxy-3-methylbutanoate <=> 3-Methyl-2-oxobutanoic acid. (R)-2,3-Dihydroxy-3-methylbutanoate <=> 3-Methyl-2-oxobutanoic acid + H2O (R04441, EC 4.2.1.9). Catalysed by dihydroxy-acid dehydratase: ilvD (SPNOXC18780).
5) 3-Methyl-2-oxobutanoic acid <=> L-Valine. L-Valine + 2-Oxoglutarate <=> 3-Methyl-2-oxobutanoic acid + L-Glutamate (R01214, EC 2.6.1.42). Catalysed by branched-chain amino acid aminotransferase: SPNOXC07670, SPNOXC09580.
6) New starting compound: 2-Oxobutanoate <=> (S)-2-Aceto-2-hydroxybutanoate. Pyruvate + 2-Oxobutanoate <=> (S)-2-Aceto-2-hydroxybutanoate + CO2 (R08648, EC 2.2.1.6). Catalysed by acetolactate synthase I/II/III large subunit: alsS; acetolactate synthase I/III small subunit: ilvH.
7) (S)-2-Aceto-2-hydroxybutanoate <=> (R)-3-Hydroxy-3-methyl-2-oxopentanoate (R05069, EC 1.1.1.86). Catalysed by ketol-acid reductoisomerase: ilvC.
8) (R)-3-Hydroxy-3-methyl-2-oxopentanoate => (R)-2,3-Dihydroxy-3-methylpentanoate. (R)-2,3-Dihydroxy-3-methylpentanoate + NADP+ <=> (R)-3-Hydroxy-3-methyl-2-oxopentanoate + NADPH + H+ (R05068, EC 1.1.1.86). Catalysed by ketol-acid reductoisomerase: ilvC.
9) (R)-2,3-Dihydroxy-3-methylpentanoate <=> (S)-3-Methyl-2-oxopentanoic acid. (R)-2,3-Dihydroxy-3-methylpentanoate <=> (S)-3-Methyl-2-oxopentanoic acid + H2O (R05070, EC 4.2.1.9). Catalysed by dihydroxy-acid dehydratase: ilvD.
10) (S)-3-Methyl-2-oxopentanoic acid <=> L-Isoleucine. L-Isoleucine + 2-Oxoglutarate <=> (S)-3-Methyl-2-oxopentanoic acid + L-Glutamate (R02199, EC 2.6.1.42). Catalysed by branched-chain amino acid aminotransferase: SPNOXC07670, SPNOXC09580.

De novo purine biosynthesis, PRPP + glutamine => IMP (module M00048, complete in this genome)
1) 5-Phospho-alpha-D-ribose 1-diphosphate + L-Glutamine <=> 5-Phosphoribosylamine. 5-Phosphoribosylamine + Diphosphate + L-Glutamate <=> L-Glutamine + 5-Phospho-alpha-D-ribose 1-diphosphate + H2O (R01072, EC 2.4.2.14). Catalysed by amidophosphoribosyltransferase: purF (SPNOXC00860).
2) 5-Phosphoribosylamine <=> 5'-Phosphoribosylglycinamide. ATP + 5-Phosphoribosylamine + Glycine <=> ADP + Orthophosphate + 5'-Phosphoribosylglycinamide (R04144, EC 6.3.4.13). Catalysed by phosphoribosylamine---glycine ligase: purD (SPNOXC00910).
3) 5'-Phosphoribosylglycinamide <=> 5'-Phosphoribosyl-N-formylglycinamide. 10-Formyltetrahydrofolate + 5'-Phosphoribosylglycinamide <=> Tetrahydrofolate + 5'-Phosphoribosyl-N-formylglycinamide (R04325, EC 2.1.2.2). Catalysed by phosphoribosylglycinamide formyltransferase 1: purN (SPNOXC00880).
4) 5'-Phosphoribosyl-N-formylglycinamide <=> 2-(Formamido)-N1-(5'-phosphoribosyl)acetamidine. ATP + 5'-Phosphoribosyl-N-formylglycinamide + L-Glutamine + H2O <=> ADP + Orthophosphate + 2-(Formamido)-N1-(5'-phosphoribosyl)acetamidine + L-Glutamate (R04463, EC 6.3.5.3). Catalysed by phosphoribosylformylglycinamidine synthase: SPNOXC00850.
5) 2-(Formamido)-N1-(5'-phosphoribosyl)acetamidine <=> Aminoimidazole ribotide. ATP + 2-(Formamido)-N1-(5'-phosphoribosyl)acetamidine <=> ADP + Orthophosphate + Aminoimidazole ribotide (R04208, EC 6.3.3.1). Catalysed by phosphoribosylformylglycinamidine cyclo-ligase: purM (SPNOXC00870).
6) Aminoimidazole ribotide <=> 5-Carboxyamino-1-(5-phospho-D-ribosyl)imidazole. ATP + Aminoimidazole ribotide + HCO3- <=> ADP + Orthophosphate + 5-Carboxyamino-1-(5-phospho-D-ribosyl)imidazole (R07404, EC 6.3.4.18). Catalysed by 5-(carboxyamino)imidazole ribonucleotide synthase: purK (SPNOXC00930).
7) 5-Carboxyamino-1-(5-phospho-D-ribosyl)imidazole <=> 1-(5-Phospho-D-ribosyl)-5-amino-4-imidazolecarboxylate (R07405, EC 5.4.99.18). Catalysed by 5-(carboxyamino)imidazole ribonucleotide mutase: purE (SPNOXC00920).
8) 1-(5-Phospho-D-ribosyl)-5-amino-4-imidazolecarboxylate <=> 1-(5'-Phosphoribosyl)-5-amino-4-(N-succinocarboxamide)-imidazole. ATP + 1-(5-Phospho-D-ribosyl)-5-amino-4-imidazolecarboxylate + L-Aspartate <=> ADP + Orthophosphate + 1-(5'-Phosphoribosyl)-5-amino-4-(N-succinocarboxamide)-imidazole (R04591, EC 6.3.2.6). Catalysed by phosphoribosylaminoimidazole-succinocarboxamide synthase: purC (SPNOXC00840).
9) 1-(5'-Phosphoribosyl)-5-amino-4-(N-succinocarboxamide)-imidazole <=> 1-(5'-Phosphoribosyl)-5-amino-4-imidazolecarboxamide. 1-(5'-Phosphoribosyl)-5-amino-4-(N-succinocarboxamide)-imidazole <=> Fumarate + 1-(5'-Phosphoribosyl)-5-amino-4-imidazolecarboxamide (R04559, EC 4.3.2.2). Catalysed by adenylosuccinate lyase: purB (SPNOXC00940).
10) 1-(5'-Phosphoribosyl)-5-amino-4-imidazolecarboxamide <=> 1-(5'-Phosphoribosyl)-5-formamido-4-imidazolecarboxamide. 10-Formyltetrahydrofolate + 1-(5'-Phosphoribosyl)-5-amino-4-imidazolecarboxamide <=> Tetrahydrofolate + 1-(5'-Phosphoribosyl)-5-formamido-4-imidazolecarboxamide (R04560, EC 2.1.2.3). Catalysed by phosphoribosylaminoimidazolecarboxamide formyltransferase / IMP cyclohydrolase: purH (SPNOXC00900).
11) 1-(5'-Phosphoribosyl)-5-formamido-4-imidazolecarboxamide <=> IMP. IMP + H2O <=> 1-(5'-Phosphoribosyl)-5-formamido-4-imidazolecarboxamide (R01127, EC 3.5.4.10). Catalysed by phosphoribosylaminoimidazolecarboxamide formyltransferase / IMP cyclohydrolase: purH.

Glycolysis (Embden-Meyerhof pathway), glucose => pyruvate (module M00001, complete in this genome)
1) alpha-D-Glucose <=> alpha-D-Glucose 6-phosphate. ATP + alpha-D-Glucose <=> ADP + alpha-D-Glucose 6-phosphate (R01786, EC 2.7.1.2). Catalysed by glucokinase: glkA (SPNOXC06130).
2) alpha-D-Glucose 6-phosphate <=> D-Fructose 6-phosphate (R13199, EC 5.3.1.9). Catalysed by glucose-6-phosphate isomerase: pgi (SPNOXC18250).
3) D-Fructose 6-phosphate <=> D-Fructose 1,6-bisphosphate. ATP + D-Fructose 6-phosphate <=> ADP + D-Fructose 1,6-bisphosphate (R00756, EC 2.7.1.11). Catalysed by 6-phosphofructokinase 1: pfk (SPNOXC08040).
4) D-Fructose 1,6-bisphosphate <=> Glycerone phosphate + D-Glyceraldehyde 3-phosphate (R01068, EC 4.1.2.13). Catalysed by fructose-bisphosphate aldolase, class II: fba (SPNOXC05520).
5) Glycerone phosphate <=> D-Glyceraldehyde 3-phosphate. D-Glyceraldehyde 3-phosphate <=> Glycerone phosphate (R01015, EC 5.3.1.1). Catalysed by triosephosphate isomerase (TIM): tpi (SPNOXC13830).
6) D-Glyceraldehyde 3-phosphate <=> 3-Phospho-D-glyceroyl phosphate. D-Glyceraldehyde 3-phosphate + Orthophosphate + NAD+ <=> 3-Phospho-D-glyceroyl phosphate + NADH + H+ (R01061, EC 1.2.1.12). Catalysed by glyceraldehyde 3-phosphate dehydrogenase (phosphorylating): plr (SPNOXC17710).
7) 3-Phospho-D-glyceroyl phosphate <=> 3-Phospho-D-glycerate. ATP + 3-Phospho-D-glycerate <=> ADP + 3-Phospho-D-glyceroyl phosphate (R01512, EC 2.7.2.3). Catalysed by phosphoglycerate kinase: pgk (SPNOXC04630).
8) 3-Phospho-D-glycerate <=> 2-Phospho-D-glycerate. 2-Phospho-D-glycerate <=> 3-Phospho-D-glycerate (R01518, EC 5.4.2.11). Catalysed by 2,3-bisphosphoglycerate-dependent phosphoglycerate mutase: gpmA (SPNOXC14540).
9) 2-Phospho-D-glycerate <=> Phosphoenolpyruvate. 2-Phospho-D-glycerate <=> Phosphoenolpyruvate + H2O (R00658, EC 4.2.1.11). Catalysed by enolase 1/2/3: SPNOXC09570, eno (SPNOXC10330).
10) Phosphoenolpyruvate <=> Pyruvate. ATP + Pyruvate <=> ADP + Phosphoenolpyruvate (R00200, EC 2.7.1.40). Catalysed by pyruvate kinase: pyk (SPNOXC08050).

Riboflavin biosynthesis, plants and bacteria, GTP => riboflavin/FMN/FAD (module M00125, complete in this genome)
1) GTP <=> 2,5-Diamino-6-(5-phospho-D-ribosylamino)pyrimidin-4(3H)-one. GTP + 4 H2O <=> Formate + 2,5-Diamino-6-(5-phospho-D-ribosylamino)pyrimidin-4(3H)-one + 2 Orthophosphate (R00425, EC 3.5.4.25). Catalysed by 3,4-dihydroxy 2-butanone 4-phosphate synthase / GTP cyclohydrolase II: ribA (SPNOXC02060).
2) 2,5-Diamino-6-(5-phospho-D-ribosylamino)pyrimidin-4(3H)-one <=> 5-Amino-6-(5'-phosphoribosylamino)uracil. 2,5-Diamino-6-(5-phospho-D-ribosylamino)pyrimidin-4(3H)-one + H2O <=> 5-Amino-6-(5'-phosphoribosylamino)uracil + Ammonia (R03459, EC 3.5.4.26). Catalysed by diaminohydroxyphosphoribosylaminopyrimidine deaminase / 5-amino-6-(5-phosphoribosylamino)uracil reductase: ribD (SPNOXC02080).
3) 5-Amino-6-(5'-phosphoribosylamino)uracil <=> 5-Amino-6-(5'-phospho-D-ribitylamino)uracil. 5-Amino-6-(5'-phospho-D-ribitylamino)uracil + NADP+ <=> 5-Amino-6-(5'-phosphoribosylamino)uracil + NADPH + H+ (R03458, EC 1.1.1.193). Catalysed by diaminohydroxyphosphoribosylaminopyrimidine deaminase / 5-amino-6-(5-phosphoribosylamino)uracil reductase: ribD.
4) 5-Amino-6-(5'-phospho-D-ribitylamino)uracil <=> 5-Amino-6-(1-D-ribitylamino)uracil. 5-Amino-6-(5'-phospho-D-ribitylamino)uracil + H2O <=> 5-Amino-6-(1-D-ribitylamino)uracil + Orthophosphate (R07280, EC 3.1.3.104). Catalysed by 5-amino-6-(5-phospho-D-ribitylamino)uracil phosphatase: SPNOXC03040.
5) New starting compound: D-Ribulose 5-phosphate <=> L-3,4-Dihydroxybutan-2-one 4-phosphate. D-Ribulose 5-phosphate <=> L-3,4-Dihydroxybutan-2-one 4-phosphate + Formate (R07281, EC 4.1.99.12). Catalysed by 3,4-dihydroxy 2-butanone 4-phosphate synthase / GTP cyclohydrolase II: ribA.
6) 5-Amino-6-(1-D-ribitylamino)uracil + L-3,4-Dihydroxybutan-2-one 4-phosphate <=> 6,7-Dimethyl-8-(D-ribityl)lumazine. 5-Amino-6-(1-D-ribitylamino)uracil + L-3,4-Dihydroxybutan-2-one 4-phosphate <=> 6,7-Dimethyl-8-(D-ribityl)lumazine + 2 H2O + Orthophosphate (R04457, EC 2.5.1.78). Catalysed by 6,7-dimethyl-8-ribityllumazine synthase: ribH (SPNOXC02050).
7) 6,7-Dimethyl-8-(D-ribityl)lumazine <=> Riboflavin. 2 6,7-Dimethyl-8-(D-ribityl)lumazine <=> Riboflavin + 5-Amino-6-(1-D-ribitylamino)uracil (R00066, EC 2.5.1.9). Catalysed by riboflavin synthase: ribE (SPNOXC02070).
8) Riboflavin <=> FMN. ATP + Riboflavin <=> ADP + FMN (R00549, EC 2.7.1.26). Catalysed by riboflavin kinase / FMN adenylyltransferase: ribC (SPNOXC10160).
9) FMN <=> FAD. ATP + FMN <=> Diphosphate + FAD (R00161, EC 2.7.7.2). Catalysed by riboflavin kinase / FMN adenylyltransferase: ribC.

Methionine biosynthesis, aspartate => homoserine => methionine (module M00017, complete in this genome)
1) L-Aspartate <=> 4-Phospho-L-aspartate. ATP + L-Aspartate <=> ADP + 4-Phospho-L-aspartate (R00480, EC 2.7.2.4). Catalysed by aspartate kinase: SPNOXC04010.
2) 4-Phospho-L-aspartate <=> L-Aspartate 4-semialdehyde. L-Aspartate 4-semialdehyde + Orthophosphate + NADP+ <=> 4-Phospho-L-aspartate + NADPH + H+ (R02291, EC 1.2.1.11). Catalysed by aspartate-semialdehyde dehydrogenase: asd (SPNOXC09130).
3) L-Aspartate 4-semialdehyde <=> L-Homoserine. L-Homoserine + NAD+ <=> L-Aspartate 4-semialdehyde + NADH + H+ (R01773, EC 1.1.1.3). Catalysed by homoserine dehydrogenase: hom (SPNOXC11950). Alternatively: L-Homoserine + NADP+ <=> L-Aspartate 4-semialdehyde + NADPH + H+ (R01775, EC 1.1.1.3). Catalysed by homoserine dehydrogenase: hom.
4) L-Homoserine <=> O-Succinyl-L-homoserine. Succinyl-CoA + L-Homoserine <=> CoA + O-Succinyl-L-homoserine (R01777, EC 2.3.1.46). Catalysed by homoserine O-succinyltransferase/O-acetyltransferase: metA (SPNOXC13850).
5) O-Succinyl-L-homoserine <=> L-Cystathionine. O-Succinyl-L-homoserine + L-Cysteine <=> L-Cystathionine + Succinate (R03260, EC 2.5.1.48). Catalysed by cystathionine gamma-synthase: SPNOXC13370.
6) From the product of step 3: L-Homoserine <=> O-Phospho-L-homoserine. ATP + L-Homoserine <=> ADP + O-Phospho-L-homoserine (R01771, EC 2.7.1.39). Catalysed by homoserine kinase: thrB (SPNOXC11940).
7) O-Phospho-L-homoserine <=> L-Cystathionine. Reaction R13363. No gene is listed for this step.
8) L-Cystathionine <=> L-Homocysteine. L-Cystathionine + H2O <=> L-Homocysteine + Ammonia + Pyruvate (R01286, EC 4.4.1.13). Catalysed by cysteine-S-conjugate beta-lyase: SPNOXC13360.
9) L-Homocysteine <=> L-Methionine. 5-Methyltetrahydropteroyltri-L-glutamate + L-Homocysteine <=> Tetrahydropteroyltri-L-glutamate + L-Methionine (R04405, EC 2.1.1.14). Catalysed by 5-methyltetrahydropteroyltriglutamate--homocysteine methyltransferase: metE (SPNOXC05370).

Deoxyribonucleotide biosynthesis, ADP/GDP/CDP/UDP => dATP/dGTP/dCTP/dUTP (module M00053, complete in this genome)
1) ADP <=> dADP. dADP + Thioredoxin disulfide + H2O <=> Thioredoxin + ADP (R02017, EC 1.17.4.1). Catalysed by ribonucleoside-diphosphate reductase alpha chain: SPNOXC10600; ribonucleoside-diphosphate reductase beta chain: SPNOXC10610.
2) dADP <=> dATP. ATP + dADP <=> ADP + dATP (R01137, EC 2.7.4.6). Catalysed by nucleoside-diphosphate kinase: ndk (SPNOXC17190).
3) New starting compound: GDP <=> dGDP. dGDP + Thioredoxin disulfide + H2O <=> GDP + Thioredoxin (R02019, EC 1.17.4.1). Catalysed by ribonucleoside-diphosphate reductase alpha chain: SPNOXC10600; ribonucleoside-diphosphate reductase beta chain: SPNOXC10610.
4) dGDP <=> dGTP. ATP + dGDP <=> ADP + dGTP (R01857, EC 2.7.4.6). Catalysed by nucleoside-diphosphate kinase: ndk.
5) New starting compound: CDP <=> dCDP. dCDP + Thioredoxin disulfide + H2O <=> Thioredoxin + CDP (R02024, EC 1.17.4.1). Catalysed by ribonucleoside-diphosphate reductase alpha chain: SPNOXC10600; ribonucleoside-diphosphate reductase beta chain: SPNOXC10610.
6) dCDP <=> dCTP. ATP + dCDP <=> ADP + dCTP (R02326, EC 2.7.4.6). Catalysed by nucleoside-diphosphate kinase: ndk.
7) New starting compound: UDP <=> dUDP. dUDP + Thioredoxin disulfide + H2O <=> Thioredoxin + UDP (R02018, EC 1.17.4.1). Catalysed by ribonucleoside-diphosphate reductase alpha chain: SPNOXC10600; ribonucleoside-diphosphate reductase beta chain: SPNOXC10610.
8) dUDP <=> dUTP. ATP + dUDP <=> ADP + dUTP (R02331, EC 2.7.4.6). Catalysed by nucleoside-diphosphate kinase: ndk.

UDP-MurNAc biosynthesis, Fru-6P => UDP-MurNAc (module M00995, complete in this genome)
1) D-Fructose 6-phosphate <=> D-Glucosamine 6-phosphate. L-Glutamine + D-Fructose 6-phosphate <=> L-Glutamate + D-Glucosamine 6-phosphate (R00768, EC 2.6.1.16). Catalysed by glutamine---fructose-6-phosphate transaminase (isomerizing): glmS (SPNOXC02860).
2) D-Glucosamine 6-phosphate <=> alpha-D-Glucosamine 1-phosphate. alpha-D-Glucosamine 1-phosphate <=> D-Glucosamine 6-phosphate (R02060, EC 5.4.2.10). Catalysed by phosphoglucosamine mutase: SPNOXC13690.
3) alpha-D-Glucosamine 1-phosphate <=> N-Acetyl-alpha-D-glucosamine 1-phosphate. Acetyl-CoA + alpha-D-Glucosamine 1-phosphate <=> CoA + N-Acetyl-alpha-D-glucosamine 1-phosphate (R05332, EC 2.3.1.157). Catalysed by bifunctional UDP-N-acetylglucosamine pyrophosphorylase / glucosamine-1-phosphate N-acetyltransferase: gcaD (SPNOXC08890).
4) N-Acetyl-alpha-D-glucosamine 1-phosphate <=> UDP-N-acetyl-alpha-D-glucosamine. UTP + N-Acetyl-alpha-D-glucosamine 1-phosphate <=> Diphosphate + UDP-N-acetyl-alpha-D-glucosamine (R00416, EC 2.7.7.23). Catalysed by bifunctional UDP-N-acetylglucosamine pyrophosphorylase / glucosamine-1-phosphate N-acetyltransferase: gcaD.
5) UDP-N-acetyl-alpha-D-glucosamine <=> UDP-N-acetyl-3-(1-carboxyvinyl)-D-glucosamine. Phosphoenolpyruvate + UDP-N-acetyl-alpha-D-glucosamine <=> UDP-N-acetyl-3-(1-carboxyvinyl)-D-glucosamine + Orthophosphate (R00660, EC 2.5.1.7). Catalysed by UDP-N-acetylglucosamine 1-carboxyvinyltransferase: murZ (SPNOXC09920), murA1 (SPNOXC17250).
6) UDP-N-acetyl-3-(1-carboxyvinyl)-D-glucosamine <=> UDP-N-acetylmuramate. UDP-N-acetylmuramate + NAD+ <=> UDP-N-acetyl-3-(1-carboxyvinyl)-D-glucosamine + NADH + H+ (R03191, EC 1.3.1.98). Catalysed by UDP-N-acetylmuramate dehydrogenase: murB (SPNOXC12220). Alternatively: UDP-N-acetylmuramate + NADP+ <=> UDP-N-acetyl-3-(1-carboxyvinyl)-D-glucosamine + NADPH + H+ (R03192, EC 1.3.1.98). Catalysed by UDP-N-acetylmuramate dehydrogenase: murB.

Tryptophan biosynthesis, chorismate => tryptophan (module M00023, complete in this genome)
1) Chorismate <=> Anthranilate. Chorismate + Ammonia <=> Anthranilate + Pyruvate + H2O (R00985, EC 4.1.3.27). Catalysed by anthranilate synthase component I: trpE (SPNOXC16000); anthranilate synthase component II: trpG (SPNOXC15990). Alternatively: Chorismate + L-Glutamine <=> Anthranilate + Pyruvate + L-Glutamate (R00986, EC 4.1.3.27). Catalysed by anthranilate synthase component I: trpE; anthranilate synthase component II: trpG.
2) Anthranilate <=> N-(5-Phospho-D-ribosyl)anthranilate. N-(5-Phospho-D-ribosyl)anthranilate + Diphosphate <=> Anthranilate + 5-Phospho-alpha-D-ribose 1-diphosphate (R01073, EC 2.4.2.18). Catalysed by anthranilate phosphoribosyltransferase: trpD (SPNOXC15980).
3) N-(5-Phospho-D-ribosyl)anthranilate <=> 1-(2-Carboxyphenylamino)-1-deoxy-D-ribulose 5-phosphate (R03509, EC 5.3.1.24). Catalysed by phosphoribosylanthranilate isomerase: trpF (SPNOXC15960).
4) 1-(2-Carboxyphenylamino)-1-deoxy-D-ribulose 5-phosphate <=> Indoleglycerol phosphate. 1-(2-Carboxyphenylamino)-1-deoxy-D-ribulose 5-phosphate <=> Indoleglycerol phosphate + CO2 + H2O (R03508, EC 4.1.1.48). Catalysed by indole-3-glycerol phosphate synthase: trpC (SPNOXC15970).
5) Indoleglycerol phosphate <=> L-Tryptophan. L-Serine + Indoleglycerol phosphate <=> L-Tryptophan + D-Glyceraldehyde 3-phosphate + H2O (R02722, EC 4.2.1.20). Catalysed by tryptophan synthase alpha chain: trpA (SPNOXC15940); tryptophan synthase beta chain: trpB (SPNOXC15950).

Pyrimidine deoxyribonucleotide biosynthesis, UDP => dTTP (module M00938, complete in this genome)
1) UDP <=> dUDP. Reaction R02018 (SPNOXC10600, SPNOXC10610), as in step 7 of module M00053.
2) dUDP <=> dUTP. Reaction R02331 (ndk), as in step 8 of module M00053.
3) dUTP <=> dUMP. dUTP + H2O <=> dUMP + Diphosphate (R02100, EC 3.6.1.23). Catalysed by dUTP diphosphatase: SPNOXC00640.
4) dUMP <=> dTMP. dUMP + 5,10-Methylenetetrahydrofolate <=> Dihydrofolate + dTMP (R02101, EC 2.1.1.45). Catalysed by thymidylate synthase: thyA (SPNOXC06140).
5) dTMP <=> dTDP. ATP + dTMP <=> ADP + dTDP (R02094, EC 2.7.4.9). Catalysed by dTMP kinase: tmk (SPNOXC08390).
6) dTDP <=> dTTP. ATP + dTDP <=> ADP + dTTP (R02093, EC 2.7.4.6). Catalysed by nucleoside-diphosphate kinase: ndk.

Guanine ribonucleotide biosynthesis, IMP => GDP,GTP (module M00050, complete in this genome)
1) IMP <=> Xanthosine 5'-phosphate. IMP + NAD+ + H2O <=> Xanthosine 5'-phosphate + NADH + H+ (R01130, EC 1.1.1.205). Catalysed by IMP dehydrogenase: guaB (SPNOXC19700).
2) Xanthosine 5'-phosphate <=> GMP. ATP + Xanthosine 5'-phosphate + Ammonia <=> AMP + Diphosphate + GMP (R01230, EC 6.3.5.2). Catalysed by GMP synthase (glutamine-hydrolysing): guaA (SPNOXC12710). Alternatively: ATP + Xanthosine 5'-phosphate + L-Glutamine + H2O <=> AMP + Diphosphate + GMP + L-Glutamate (R01231, EC 6.3.5.2). Catalysed by GMP synthase (glutamine-hydrolysing): guaA.
3) GMP <=> GDP. ATP + GMP <=> ADP + GDP (R00332, EC 2.7.4.8). Catalysed by guanylate kinase: gmk (SPNOXC15300).
4) GDP <=> GTP. ATP + GDP <=> ADP + GTP (R00330, EC 2.7.4.6). Catalysed by nucleoside-diphosphate kinase: ndk.

Pyrimidine ribonucleotide biosynthesis, UMP => UDP/UTP,CDP/CTP (module M00052, complete in this genome)
1) UMP <=> UDP. ATP + UMP <=> ADP + UDP (R00158, EC 2.7.4.22). Catalysed by uridylate kinase: pyrH (SPNOXC08480).
2) UDP <=> UTP. ATP + UDP <=> ADP + UTP (R00156, EC 2.7.4.6). Catalysed by nucleoside-diphosphate kinase: ndk.
3) UTP <=> CTP. ATP + UTP + Ammonia <=> ADP + Orthophosphate + CTP (R00571, EC 6.3.4.2). Catalysed by CTP synthase: pyrG (SPNOXC04600). Alternatively: ATP + UTP + L-Glutamine + H2O <=> ADP + Orthophosphate + CTP + L-Glutamate (R00573, EC 6.3.4.2). Catalysed by CTP synthase: pyrG.
4) CTP <=> CDP. ATP + CDP <=> ADP + CTP (R00570, EC 2.7.4.6). Catalysed by nucleoside-diphosphate kinase: ndk.

Pentose phosphate pathway, oxidative phase, glucose-6P => ribulose-5P (module M00006, complete in this genome)
1) beta-D-Glucose 6-phosphate <=> D-Glucono-1,5-lactone 6-phosphate. beta-D-Glucose 6-phosphate + NADP+ <=> D-Glucono-1,5-lactone 6-phosphate + NADPH + H+ (R02736, EC 1.1.1.363, 1.1.1.49). Catalysed by glucose-6-phosphate 1-dehydrogenase: zwf (SPNOXC11120). Alternatively: beta-D-Glucose 6-phosphate + NAD+ <=> D-Glucono-1,5-lactone 6-phosphate + NADH + H+ (R10907, EC 1.1.1.363). Catalysed by glucose-6-phosphate 1-dehydrogenase: zwf.
2) D-Glucono-1,5-lactone 6-phosphate <=> 6-Phospho-D-gluconate. D-Glucono-1,5-lactone 6-phosphate + H2O <=> 6-Phospho-D-gluconate (R02035, EC 3.1.1.31). Catalysed by 6-phosphogluconolactonase: SPNOXC13180.
3) 6-Phospho-D-gluconate <=> D-Ribulose 5-phosphate. 6-Phospho-D-gluconate + NADP+ <=> D-Ribulose 5-phosphate + CO2 + NADPH + H+ (R01528, EC 1.1.1.44). Catalysed by 6-phosphogluconate dehydrogenase: gnd (SPNOXC03710). Alternatively: 6-Phospho-D-gluconate + NAD+ <=> D-Ribulose 5-phosphate + CO2 + NADH + H+ (R10221, EC 1.1.1.343). Catalysed by 6-phosphogluconate dehydrogenase: gnd.

Ascorbate degradation, ascorbate => D-xylulose-5P (module M00550, complete in this genome)
1) Ascorbate <=> L-Ascorbate 6-phosphate. Protein N(pi)-phospho-L-histidine + Ascorbate <=> Protein histidine + L-Ascorbate 6-phosphate (R07671, EC 2.7.1.194). Catalysed by ascorbate PTS system EIIA or EIIAB component: SPNOXC17930; ascorbate PTS system EIIB component: SPNOXC17940, SPNOXC18820; ascorbate PTS system EIIC component: SPNOXC17950, SPNOXC18810.
2) L-Ascorbate 6-phosphate <=> 3-Dehydro-L-gulonate 6-phosphate. L-Ascorbate 6-phosphate + H2O <=> 3-Dehydro-L-gulonate 6-phosphate (R07677, EC 3.1.1.-). Catalysed by L-ascorbate 6-phosphate lactonase: SPNOXC17880.
3) 3-Dehydro-L-gulonate 6-phosphate <=> L-Xylulose 5-phosphate. 3-Dehydro-L-gulonate 6-phosphate + H+ <=> L-Xylulose 5-phosphate + CO2 (R07125, EC 4.1.1.85). Catalysed by 3-dehydro-L-gulonate-6-phosphate decarboxylase: SPNOXC17920.
4) L-Xylulose 5-phosphate <=> L-Ribulose 5-phosphate. L-Ribulose 5-phosphate <=> L-Xylulose 5-phosphate (R03244, EC 5.1.3.22). Catalysed by L-ribulose-5-phosphate 3-epimerase: SPNOXC17910.
5) L-Ribulose 5-phosphate <=> D-Xylulose 5-phosphate (R05850, EC 5.1.3.4). Catalysed by L-ribulose-5-phosphate 4-epimerase: SPNOXC17900.

Adenine ribonucleotide biosynthesis, IMP => ADP,ATP (module M00049, complete in this genome)
1) IMP <=> N6-(1,2-Dicarboxyethyl)-AMP. GTP + IMP + L-Aspartate <=> GDP + Orthophosphate + N6-(1,2-Dicarboxyethyl)-AMP (R01135, EC 6.3.4.4). Catalysed by adenylosuccinate synthase: purA (SPNOXC00170).
2) N6-(1,2-Dicarboxyethyl)-AMP <=> AMP. N6-(1,2-Dicarboxyethyl)-AMP <=> Fumarate + AMP (R01083, EC 4.3.2.2). Catalysed by adenylosuccinate lyase: purB.
3) AMP <=> ADP. ATP + AMP <=> 2 ADP (R00127, EC 2.7.4.3). Catalysed by adenylate kinase: adk (SPNOXC02530).
4) ADP <=> ATP. ATP + NDP <=> ADP + Nucleoside triphosphate (R00331, EC 2.7.4.6). Catalysed by nucleoside-diphosphate kinase: ndk.

C1-unit interconversion, prokaryotes (module M00140, complete in this genome)
1) Tetrahydrofolate <=> 5,10-Methylenetetrahydrofolate. 5,10-Methylenetetrahydrofolate + Glycine + H2O <=> Tetrahydrofolate + L-Serine (R00945, EC 2.1.2.1). Catalysed by glycine hydroxymethyltransferase: glyA (SPNOXC09220).
2) 5,10-Methylenetetrahydrofolate <=> 5,10-Methenyltetrahydrofolate. 5,10-Methylenetetrahydrofolate + NADP+ <=> 5,10-Methenyltetrahydrofolate + NADPH (R01220, EC 1.5.1.5). Catalysed by methylenetetrahydrofolate dehydrogenase (NADP+) / methenyltetrahydrofolate cyclohydrolase: folD (SPNOXC07410).
3) 5,10-Methenyltetrahydrofolate <=> 10-Formyltetrahydrofolate. 5,10-Methenyltetrahydrofolate + H2O <=> 10-Formyltetrahydrofolate + H+ (R01655, EC 3.5.4.9). Catalysed by methylenetetrahydrofolate dehydrogenase (NADP+) / methenyltetrahydrofolate cyclohydrolase: folD.
4) 10-Formyltetrahydrofolate <=> Tetrahydrofolate. Tetrahydrofolate + Formate + ATP <=> ADP + Orthophosphate + 10-Formyltetrahydrofolate (R00943, EC 6.3.4.3). Catalysed by formate--tetrahydrofolate ligase: fhs1 (SPNOXC10990).

Coenzyme A biosynthesis, pantothenate => CoA (module M00120, complete in this genome)
1) Pantothenate <=> D-4'-Phosphopantothenate. ATP + Pantothenate <=> ADP + D-4'-Phosphopantothenate (R03018, EC 2.7.1.33). Catalysed by type I pantothenate kinase: coaA (SPNOXC07510).
2) D-4'-Phosphopantothenate <=> (R)-4'-Phosphopantothenoyl-L-cysteine. CTP + D-4'-Phosphopantothenate + L-Cysteine <=> CMP + Diphosphate + (R)-4'-Phosphopantothenoyl-L-cysteine (R04231, EC 6.3.2.5). Catalysed by phosphopantothenate---cysteine ligase (CTP): dpfB (SPNOXC11000).
3) (R)-4'-Phosphopantothenoyl-L-cysteine <=> Pantetheine 4'-phosphate. (R)-4'-Phosphopantothenoyl-L-cysteine <=> Pantetheine 4'-phosphate + CO2 (R03269, EC 4.1.1.36). Catalysed by phosphopantothenoylcysteine decarboxylase: coaC (SPNOXC11010).
4) Pantetheine 4'-phosphate <=> Dephospho-CoA. ATP + Pantetheine 4'-phosphate <=> Diphosphate + Dephospho-CoA (R03035, EC 2.7.7.3). Catalysed by pantetheine-phosphate adenylyltransferase: coaD (SPNOXC17280).
5) Dephospho-CoA <=> CoA. ATP + Dephospho-CoA <=> ADP + CoA (R00130, EC 2.7.1.24). Catalysed by dephospho-CoA kinase: coaE (SPNOXC08730).

Galactose degradation, Leloir pathway, galactose => alpha-D-glucose-1P (module M00632, complete in this genome)
1) D-Galactose <=> alpha-D-Galactose (R10619, EC 5.1.3.3). Catalysed by aldose 1-epimerase: SPNOXC01030.
